One subsystem of 180_genome (pavan-kumar-s/community_modelling), a genome-scale metabolic model of an organism or community that the file does not name: 11 reactions and 6 genes.

1. NAD+ phosphohydrolase, EC 3.6.1.23, 3.6.1.9, 3.6.1.19
   H2O + NAD -> 2 H+ + AMP + Nicotinamide ribonucleotide  (cytosol)
   Genes: NODE_1_1420111_1419356

2. ATP:nicotinamide-nucleotide adenylyltransferase, EC 2.7.7.18
   ATP + Nicotinamide ribonucleotide <-> PPi + NAD  (cytosol)
   Genes: NODE_1_1567799_1567203

3. Uridine ribohydrolase, EC 3.2.2.3
   H2O + Uridine <-> Uracil + D-Ribose  (cytosol)
   Genes: NODE_1_1364160_1362559 or NODE_1_300960_301811

4. Uridine ribohydrolase, EC 3.2.2.3
   H2O + Uridine <-> Uracil + beta-D-Ribofuranose  (cytosol)
   Genes: NODE_1_1364160_1362559 or NODE_1_300960_301811

5. Nicotinamide amidohydrolase, EC 3.5.1.19
   H2O + Nicotinamide -> NH3 + Niacin  (cytosol)

6. Nicotinate D-ribonucleotide:diphosphate phosphoribosyltransferase, EC 6.3.4.21, 2.4.2.11
   PRPP + Niacin -> PPi + Nicotinate ribonucleotide  (cytosol)
   Genes: NODE_1_111097_109658

7. ATP:nicotinamide-nucleotide adenylyltransferase, EC 2.7.7.18
   ATP + Nicotinate ribonucleotide <-> PPi + Deamido-NAD  (cytosol)
   Genes: NODE_1_1567799_1567203

8. deamido-NAD+:ammonia ligase (AMP-forming), EC 6.3.5.1
   NH3 + ATP + Deamido-NAD -> PPi + 2 H+ + NAD + AMP  (cytosol)
   Genes: NODE_1_1292021_1293946

9. Deamido-NAD+:L-glutamine amido-ligase (AMP-forming), EC 6.3.5.1
   H2O + ATP + L-Glutamine + Deamido-NAD -> PPi + 2 H+ + NAD + L-Glutamate + AMP  (cytosol)
   Genes: NODE_1_1292021_1293946

10. Deamino-NAD+ nucleotidohydrolase, EC 3.6.1.23, 3.6.1.9, 3.6.1.19
   H2O + Deamido-NAD -> 2 H+ + AMP + Nicotinate ribonucleotide  (cytosol)
   Genes: NODE_1_1420111_1419356

11. nicotinic acid mononucleotide pyrophosphorylase, EC 6.3.4.21, 2.4.2.11
   H2O + ATP + PRPP + Niacin -> PPi + Phosphate + H+ + ADP + Nicotinate ribonucleotide  (cytosol)
   Genes: NODE_1_111097_109658

Subsystem: pyridine nucleotide cycling (plants)